Terpenoid backbone biosynthesis in Paracoccus denitrificans
Subsystem of Paracoccus_denitrificans_strain_DSM_413_SEED_model (Riemer1818/cattlelyst_models_2021), a genome-scale metabolic model of Paracoccus denitrificans. It holds 13 reactions and 8 genes.
The model file names no subsystems; reactions are grouped by the subsystem or pathway that their identifiers have in BiGG, VMH, KEGG or MetaCyc, so a group may be only a fragment of its pathway.

- NADPH + H+ + 1-Hydroxy-2-methyl-2-butenyl 4-diphosphate => H2O + NADP + DMAPP in the cytosol_0. dimethyallyl diphosphate:NADP+ oxidoreductase (EC 1.17.1.2), encoded by fig|266.10.peg.3220.
- Isopentenyldiphosphate + DMAPP => PPi + H+ + Geranyldiphosphate in the cytosol_0. Dimethylallyl-diphosphate:isopentenyl-diphosphate (EC 2.5.1.1), encoded by unknown gene and fig|266.10.peg.1348 and unknown genes.
- Isopentenyldiphosphate + Geranyldiphosphate => PPi + H+ + Farnesyldiphosphate in the cytosol_0. Geranyl-diphosphate:isopentenyl-diphosphate geranyltrans-transferase (EC 2.5.1.10), encoded by (unknown gene and fig|266.10.peg.1348 and unknown genes or fig|266.10.peg.1348.
- 8 Isopentenyldiphosphate + Farnesyldiphosphate <=> 8 PPi + 8 H+ + Bactoprenyl diphosphate in the cytosol_0. Undecaprenyl diphosphate synthase (EC 2.5.1.31), encoded by fig|266.10.peg.2070.
- 3 Isopentenyldiphosphate + Farnesyldiphosphate => 3 PPi + 3 H+ + all-trans-Hexaprenyl diphosphate in the cytosol_0. 2E 6E farnesyl diphosphate isopentenyl diphosphate farnesyltranstransferase adding 3 isopentenyl units (EC 2.5.1.83), encoded by unknown gene.
- NADP + 2-C-methyl-D-erythritol4-phosphate <=> NADPH + H+ + 1-deoxy-D-xylulose5-phosphate in the cytosol_0. 1-Deoxy-D-xylulose-5-phosphate isomeroreductase (EC 1.1.1.267), encoded by fig|266.10.peg.2072.
- NADH + H+ + 1-Hydroxy-2-methyl-2-butenyl 4-diphosphate => H2O + NAD + DMAPP in the cytosol_0. 1-hydroxy-2-methyl-2-(E)-butenyl 4-diphosphate reductase (dmpp) (EC 1.17.1.2), encoded by fig|266.10.peg.3220.
- ATP + Mevalonic acid <=> ADP + H+ + 5-phosphomevalonate in the cytosol_0. ATP:(R)-mevalonate 5-phosphotransferase (EC 2.7.1.36), encoded by fig|266.10.peg.3713 or fig|266.10.peg.226.
- NADH + H+ + 1-Hydroxy-2-methyl-2-butenyl 4-diphosphate => H2O + NAD + Isopentenyldiphosphate in the cytosol_0. isopentenyl diphosphate NAD plus oxidoreductase (EC 1.17.1.2), encoded by fig|266.10.peg.3220.
- CTP + 2-C-methyl-D-erythritol4-phosphate <=> PPi + 4--cytidine5-diphospho-2-C-methyl-D-erythritol in the cytosol_0. CTP: 2-C-Methyl-D-erythritol 4-phosphate cytidylyltransferase (EC 2.7.7.60), encoded by fig|266.10.peg.2859.
- ATP + 4--cytidine5-diphospho-2-C-methyl-D-erythritol <=> ADP + H+ + 2-phospho-4--cytidine5-diphospho-2-C-methyl-D-erythritol in the cytosol_0. ATP 4 Cytidine 5 diphospho 2 C methyl D erythritol 2 phosphotransferase (EC 2.7.1.148), encoded by fig|266.10.peg.1323.
- 2-phospho-4--cytidine5-diphospho-2-C-methyl-D-erythritol <=> CMP + 2-C-methyl-D-erythritol2-4-cyclodiphosphate in the cytosol_0. 2 Phospho 4 cytidine 5 diphospho 2 C methyl D erythritol CMP lyase cyclizing (EC 4.6.1.12), encoded by fig|266.10.peg.2859.
- NADPH + H+ + 1-Hydroxy-2-methyl-2-butenyl 4-diphosphate => H2O + NADP + Isopentenyldiphosphate in the cytosol_0. isopentenyl-diphosphate:NAD(P)+ oxidoreductase (EC 1.17.1.2), encoded by fig|266.10.peg.3220.

Genes: fig|266.10.peg.3220, fig|266.10.peg.2072, fig|266.10.peg.2859, fig|266.10.peg.1323, fig|266.10.peg.3713, fig|266.10.peg.226, fig|266.10.peg.1348, fig|266.10.peg.2070